# Fluorobenzoate degradation - Klebsiella pneumoniae subsp. pneumoniae KPNIH24
KEGG pathway kph00364
Organism: Klebsiella pneumoniae subsp. pneumoniae KPNIH24 (Prokaryotes > Bacteria > Enterobacteria > Klebsiella)
Genes are placed on KEGG's reference pathway by orthology. The organism may not use every step.
Class: Metabolism > Xenobiotics biodegradation and metabolism

## Reactions
* 2-Fluorobenzoate => 2-Fluorocyclohexadiene-cis,cis-1,2-diol-1-carboxylate. 2-Fluorobenzoate + NADH + H+ + Oxygen <=> 2-Fluorocyclohexadiene-cis,cis-1,2-diol-1-carboxylate + NAD+ (R08100, EC 1.14.12.10). Catalysed by benzoate/toluate 1,2-dioxygenase subunit alpha: KPNIH24_14195; benzoate/toluate 1,2-dioxygenase subunit beta: KPNIH24_14200; benzoate/toluate 1,2-dioxygenase reductase component: KPNIH24_14205.
* 2-Fluorobenzoate => 6-Fluorocyclohexadiene-cis,cis-1,2-diol-1-carboxylate. 2-Fluorobenzoate + NADH + H+ + Oxygen <=> 6-Fluorocyclohexadiene-cis,cis-1,2-diol-1-carboxylate + NAD+ (R08101, EC 1.14.12.10). Catalysed by benzoate/toluate 1,2-dioxygenase subunit alpha: KPNIH24_14195; benzoate/toluate 1,2-dioxygenase subunit beta: KPNIH24_14200; benzoate/toluate 1,2-dioxygenase reductase component: KPNIH24_14205.
* 3-Fluorocatechol => 2-Fluoro-cis,cis-muconate. 3-Fluorocatechol + Oxygen <=> 2-Fluoro-cis,cis-muconate (R08114, EC 1.13.11.1). Catalysed by catechol 1,2-dioxygenase: KPNIH24_14190.
* 5-Fluoromuconolactone => 2-Maleylacetate. 5-Fluoromuconolactone + H2O <=> 2-Maleylacetate + Hydrofluoric acid (R08120, EC 3.1.1.45). Catalysed by carboxymethylenebutenolidase: KPNIH24_06145, KPNIH24_00920.
* 4-Fluorocatechol => 3-Fluoro-cis,cis-muconate. 4-Fluorocatechol + Oxygen <=> 3-Fluoro-cis,cis-muconate (R08115, EC 1.13.11.1). Catalysed by catechol 1,2-dioxygenase: KPNIH24_14190.
* 3-Fluoro-cis,cis-muconate <=> 4-Fluoromuconolactone (R08116, EC 5.5.1.1). Catalysed by muconate cycloisomerase: KPNIH24_14180.
* 4-Fluoromuconolactone => 2-Maleylacetate. 4-Fluoromuconolactone + H2O <=> 2-Maleylacetate + Hydrofluoric acid (R08121, EC 3.1.1.45). Catalysed by carboxymethylenebutenolidase: KPNIH24_06145, KPNIH24_00920.
* 3-Fluorobenzoate => 3-Fluorocyclohexadiene-cis,cis-1,2-diol-1-carboxylate. 3-Fluorobenzoate + NADH + Oxygen + H+ <=> 3-Fluorocyclohexadiene-cis,cis-1,2-diol-1-carboxylate + NAD+ (R08108, EC 1.14.12.10). Catalysed by benzoate/toluate 1,2-dioxygenase subunit alpha: KPNIH24_14195; benzoate/toluate 1,2-dioxygenase subunit beta: KPNIH24_14200; benzoate/toluate 1,2-dioxygenase reductase component: KPNIH24_14205.
* 3-Fluorocyclohexadiene-cis,cis-1,2-diol-1-carboxylate => 3-Fluorocatechol. 3-Fluorocyclohexadiene-cis,cis-1,2-diol-1-carboxylate + NAD+ <=> 3-Fluorocatechol + NADH + CO2 + H+ (R08111, EC 1.3.1.25). Catalysed by dihydroxycyclohexadiene carboxylate dehydrogenase: benD (KPNIH24_14210).
* 3-Fluorobenzoate => 5-Fluorocyclohexadiene-cis,cis-1,2-diol-1-carboxylate. 3-Fluorobenzoate + NADH + H+ + Oxygen <=> 5-Fluorocyclohexadiene-cis,cis-1,2-diol-1-carboxylate + NAD+ (R08109, EC 1.14.12.10). Catalysed by benzoate/toluate 1,2-dioxygenase subunit alpha: KPNIH24_14195; benzoate/toluate 1,2-dioxygenase subunit beta: KPNIH24_14200; benzoate/toluate 1,2-dioxygenase reductase component: KPNIH24_14205.
* 5-Fluorocyclohexadiene-cis,cis-1,2-diol-1-carboxylate => 4-Fluorocatechol. 5-Fluorocyclohexadiene-cis,cis-1,2-diol-1-carboxylate + NAD+ <=> 4-Fluorocatechol + NADH + CO2 + H+ (R08112, EC 1.3.1.25). Catalysed by dihydroxycyclohexadiene carboxylate dehydrogenase: benD.
* 4-Fluorobenzoate => 4-Fluorocyclohexadiene-cis,cis-1,2-diol-1-carboxylate. 4-Fluorobenzoate + NADH + H+ + Oxygen <=> 4-Fluorocyclohexadiene-cis,cis-1,2-diol-1-carboxylate + NAD+ (R08110, EC 1.14.12.10). Catalysed by benzoate/toluate 1,2-dioxygenase subunit alpha: KPNIH24_14195; benzoate/toluate 1,2-dioxygenase subunit beta: KPNIH24_14200; benzoate/toluate 1,2-dioxygenase reductase component: KPNIH24_14205.
* 4-Fluorocyclohexadiene-cis,cis-1,2-diol-1-carboxylate => 4-Fluorocatechol. 4-Fluorocyclohexadiene-cis,cis-1,2-diol-1-carboxylate + NAD+ <=> 4-Fluorocatechol + NADH + CO2 + H+ (R08113, EC 1.3.1.25). Catalysed by dihydroxycyclohexadiene carboxylate dehydrogenase: benD.
